Tetrahydrobiopterin metabolism in Bacillus subtilis QB928
Subsystem of AGORA2 Bacillus subtilis QB928, a genome-scale metabolic model of Bacillus subtilis QB928, version 2.01. It holds 3 reactions and 6 genes.

1. 6, 7-Dihydropteridine Reductase (DHPR), EC 1.5.1.34
   6,7-dihydrobiopterin + H+ + NADH → NAD+ + 5,6,7,8-tetrahydrobiopterin  (cytosol)
   Genes: B657_RS04330 or B657_RS10660 or B657_RS03150 or B657_RS03050

2. GTP Cyclohydrolase I (GTPCI), EC 3.5.4.16
   GTP + H2O → 7,8-dihydroneopterin 3-triphosphate(4-) + Formate + H+  (cytosol)
   Genes: B657_RS12375 or B657_RS01970

3. NADPH:6, 7-Dihydropteridine Oxidoreductase Ec:1.5.1.34 (r0398)
   6,7-dihydrobiopterin + H+ + NADPH → NADP+ + 5,6,7,8-tetrahydrobiopterin  (cytosol)
   Genes: B657_RS03050 or B657_RS03150 or B657_RS04330 or B657_RS10660

Genes: B657_RS04330, B657_RS10660, B657_RS03150, B657_RS03050, B657_RS12375, B657_RS01970